0_base (AuReMe/MeneVal): Glyoxylate and dicarboxylate metabolism
Organism: an organism or community that the file does not name
5 reactions and 7 genes.
The model file names no subsystems; reactions are grouped by the subsystem or pathway that their identifiers have in BiGG, VMH, KEGG or MetaCyc, so a group may be only a fragment of its pathway.

1. Glycolate:NADP+ oxidoreductase (GLYOXYLATE-REDUCTASE-NADP+-RXN)
   H+ + NADPH + glyoxylate => NADP+ + glycolate  (cytosol)
   Genes: (c1295) or (c4372)

2. L(+)-tartrate dehydratase (LTARTDEHYDRA-RXN)
   L-tartrate => oxaloacetate + H2O  (cytosol)
   Genes: (c3812) or (c3813)

3. meso-Tartaric acid:NAD+ oxidoreductase (RXN-8643)
   NAD+ + meso-tartrate <=> 2-hydroxy-3-oxosuccinate + H+ + NADH  (cytosol)
   Genes: c2207

4. tartrate dehydrogenase (TARTRATE-DEHYDROGENASE-RXN)
   NAD+ + L-tartrate <=> NADH + H+ + 2-hydroxy-3-oxosuccinate  (cytosol)
   Genes: c2207

5. Hydroxypyruvate isomerase (RXN0-305)
   hydroxypyruvate <=> tartronate semialdehyde  (cytosol)
   Genes: (c3300) or (c0623)